One subsystem of AGORA2 Salmonella enterica subsp enterica serovar Enteritidis str CDC 2010K 1558, a genome-scale metabolic model of Salmonella enterica subsp enterica serovar Enteritidis str CDC 2010K 1558, version 2.01: 13 reactions and 13 genes.

1. 3,4-Dihydroxy-2-butanone-4-phosphate synthase, EC 4.1.99.12
   D-ribulose 5-phosphate(2-) -> 3,4-dihydroxy-2-butanone 4-phosphate + Formate + H+  (cytosol)
   Genes: 885380.3.4610_6.peg

2. riboflavin synthase, EC 2.5.1.9
   4-(1-D-Ribitylamino)-5-aminouracil + 3,4-dihydroxy-2-butanone 4-phosphate -> 6,7-Dimethyl-8-(1-D-ribityl)lumazine + 2 H2O + phosphate  (cytosol)
   Genes: 885380.3.1280_8.peg

3. riboflavin synthase, EC 2.5.1.9
   2 6,7-Dimethyl-8-(1-D-ribityl)lumazine -> 4-(1-D-Ribitylamino)-5-aminouracil + Riboflavin  (cytosol)
   Genes: 885380.3.2674_10.peg

4. Riboflavin Kinase, EC 2.7.1.26
   ATP + Riboflavin -> ADP + FMN + H+  (cytosol)
   Genes: 885380.3.4030_19_17.peg

5. FMN Adenylyltransferase, EC 2.7.7.2
   ATP + FMN + H+ -> FAD + Diphosphate  (cytosol)
   Genes: 885380.3.4030_19_17.peg

6. diaminohydroxyphosphoribosylaminopryrimidine deaminase (25drapp), EC 3.5.4.26
   2,5-Diamino-6-(ribosylamino)-4-(3H)-pyrimidinone 5-phosphate + H2O + H+ -> 5-Amino-6-(5-phosphoribosylamino)uracil + Ammonium  (cytosol)
   Genes: 885380.3.1279_2_5.peg

7. 5-amino-6-(5-phosphoribosylamino)uracil reductase, EC 1.1.1.193
   5-Amino-6-(5-phosphoribosylamino)uracil + H+ + NADPH -> 5-Amino-6-(5-phosphoribitylamino)uracil + NADP+  (cytosol)
   Genes: 885380.3.1279_2_5.peg

8. pyrimidine phosphatase, EC 3.1.3.-
   5-Amino-6-(5-phosphoribitylamino)uracil + H2O -> 4-(1-D-Ribitylamino)-5-aminouracil + phosphate  (cytosol)

9. Ferroxidase, EC 1.16.3.1
   4 Fe2+ + 4 H+ + O2 -> 4 Fe3+ + 2 H2O  (cytosol)
   Genes: SEEE1558_RS25410

10. GTP cyclohydrolase II, EC 3.5.4.25
   GTP + 3 H2O -> 2,5-Diamino-6-hydroxy-4-(5-phosphoribosylamino)-pyrimidine + Formate + 2 H+ + Diphosphate  (cytosol)
   Genes: 885380.3.2350.peg

11. diaminohydroxyphosphoribosylaminopyrimidine deaminase, EC 3.5.4.26
   2,5-Diamino-6-hydroxy-4-(5-phosphoribosylamino)-pyrimidine + H2O + H+ -> 5-Amino-6-(5-phosphoribosylamino)uracil + Ammonium  (cytosol)
   Genes: SEEE1558_RS30020 and SEEE1558_RS30020

12. GTP diphosphokinase, EC 2.7.6.5
   ATP + GTP -> AMP + Guanosine 3-diphosphate 5-triphosphate + H+  (cytosol)
   Genes: SEEE1558_RS44465 or SEEE1558_RS40250

13. 5-Nucleotidase (dTMP), EC 3.1.3.35, 3.1.3.5, 3.1.3.89
   H2O + NMN -> phosphate + N-Ribosylnicotinamide  (cytosol)
   Genes: (SEEE1558_RS26020 or SEEE1558_RS42915) or SEEE1558_RS40755

Subsystem: Vitamin B2 metabolism